Path2Models BMID000000141376: Arginine and proline metabolism
Organism: Phenylobacterium zucineum (strain HLK1)
40 reactions and 34 genes.
The model assigns no subsystems; reactions are grouped by the KEGG pathway of their KEGG reaction, so a group may be only a fragment of its pathway. Arrows are two-way because the pipeline did not curate directions.

- L-argininium(1+) + fumarate(2-) <=> (N(omega)-L-arginino)succinate(1-) in the intracellular. 2-(Nomega-L-arginino)succinate arginine-lyase (fumarate-forming) (EC 4.3.2.1), encoded by PHZ_c0635.
- H(+) + diphosphate(3-) + AMP + (N(omega)-L-arginino)succinate(1-) <=> L-citrulline zwitterion + ATP + L-aspartate(1-) in the intracellular. L-Citrulline:L-aspartate ligase (AMP-forming) (EC 6.3.4.5), encoded by PHZ_c0048.
- H2O + N-acetyl-L-citrullinate <=> L-citrulline zwitterion + acetate in the intracellular. N-acetyl-L-citrulline amidohydrolase (EC 3.5.1.16, 3.5.1.-), encoded by PHZ_c3343.
- H2O + N(2)-acetyl-L-ornithine zwitterion <=> L-ornithinium(1+) + acetate in the intracellular. N2-Acetyl-L-ornithine amidohydrolase (EC 3.5.1.14, 3.5.1.16), encoded by PHZ_c3343 or PHZ_c0762.
- L-ornithinium(1+) + N-acetyl-L-glutamate(2-) <=> N(2)-acetyl-L-ornithine zwitterion + L-glutamate in the intracellular. N2-Acetyl-L-ornithine:L-glutamate N-acetyltransferase (EC 2.3.1.35), encoded by PHZ_c0762 or PHZ_c3343.
- 2-oxoglutarate + N(2)-acetyl-L-ornithine zwitterion <=> 2-acetamido-5-oxopentanoate + L-glutamate in the intracellular. N2-Acetyl-L-ornithine:2-oxoglutarate aminotransferase (EC 2.6.1.11), encoded by PHZ_c2939.
- H(+) + N-acetyl-L-gamma-glutamyl phosphate(3-) + NADPH <=> 2-acetamido-5-oxopentanoate + NADP(+) + phosphate in the intracellular. N-acetyl-L-glutamate-5-semialdehyde:NADP+ 5-oxidoreductase (phosphrylating) (EC 1.2.1.38), encoded by PHZ_c1651.
- H2O + NADP(+) + L-glutamate <=> H(+) + NH4(+) + 2-oxoglutarate + NADPH in the intracellular. L-Glutamate:NADP+ oxidoreductase (deaminating) (EC 1.4.1.13, 1.4.1.2, 1.4.1.3, 1.4.1.4), encoded by PHZ_c2434 or PHZ_c2888 or PHZ_c0164 or PHZ_c0165 or PHZ_c2292 or PHZ_c3498.
- H2O + NAD(+) + L-glutamate <=> H(+) + NADH(2-) + NH4(+) + 2-oxoglutarate in the intracellular. L-glutamate:NAD+ oxidoreductase (deaminating) (EC 1.4.1.2, 1.4.1.3, 1.4.1.4), encoded by PHZ_c3498 or PHZ_c2434 or PHZ_c2888 or PHZ_c0164 or PHZ_c0165 or PHZ_c2292.
- L-ornithinium(1+) + 2-oxoglutarate <=> L-glutamic 5-semialdehyde zwitterion + L-glutamate in the intracellular. L-Ornithine:2-oxo-acid aminotransferase (EC 2.6.1.13), encoded by PHZ_c3111.
- H2O + L-glutamic 5-semialdehyde zwitterion + NAD(+) <=> 2 H(+) + NADH(2-) + L-glutamate in the intracellular. L-Glutamate 5-semialdehyde:NAD+ oxidoreductase (EC 1.5.1.12), encoded by PHZ_c0339.
- H(+) + L-glutamine zwitterion + ADP + phosphate <=> NH4(+) + ATP + L-glutamate in the intracellular. L-Glutamate:ammonia ligase (ADP-forming) (EC 6.3.1.2), encoded by PHZ_c1572.
- 2 H2O + (S)-1-pyrroline-5-carboxylate + NAD(+) <=> H(+) + NADH(2-) + L-glutamate in the intracellular. (S)-1-pyrroline-5-carboxylate:NAD+ oxidoreductase (EC 1.5.1.-, 1.5.1.12), encoded by PHZ_c0339.
- 2 H2O + (S)-1-pyrroline-5-carboxylate + NADP(+) <=> H(+) + NADPH + L-glutamate in the intracellular. (S)-1-pyrroline-5-carboxylate:NADP+ oxidoreductase (EC 1.5.1.12), encoded by PHZ_c0339.
- H(+) + CoA + N-acetyl-L-glutamate(2-) <=> acetyl-CoA(4-) + L-glutamate in the intracellular. acetyl-CoA:L-glutamate N-acetyltransferase (EC 2.1.4.1, 2.3.1.1), encoded by PHZ_c0762.
- 2-oxoglutarate + 4-hydroxy-L-glutamate(1-) <=> L-glutamate + D-4-hydroxy-2-oxoglutarate in the intracellular. L-erythro-4-hydroxyglutamate:2-oxoglutarate aminotransferase (EC 2.6.1.1, 2.6.1.23), encoded by PHZ_c2292 or PHZ_c1727.
- 4-hydroxy-L-glutamate(1-) + oxaloacetate <=> D-4-hydroxy-2-oxoglutarate + D-aspartate(1-) in the intracellular. D-Aspartate:2-oxoglutarate aminotransferase (EC 2.6.1.21), encoded by PHZ_c1727 or PHZ_c2292.
- pyruvate + glyoxylate <=> D-4-hydroxy-2-oxoglutarate in the intracellular. D-4-Hydroxy-2-oxoglutarate glyoxylate-lyase (EC 4.1.1.3, 4.1.2.14, 4.1.3.16), encoded by PHZ_c3250.
- ATP + L-glutamate <=> L-gamma-glutamyl phosphate(2-) + ADP in the intracellular. ATP:L-glutamate 5-phosphotransferase (EC 2.7.2.11), encoded by PHZ_c0253.
- H(+) + L-gamma-glutamyl phosphate(2-) + NADPH <=> L-glutamic 5-semialdehyde zwitterion + NADP(+) + phosphate in the intracellular. L-glutamate-5-semialdehyde:NADP+ 5-oxidoreductase (phosphorylating) (EC 1.2.1.41), encoded by PHZ_c0252.
- 2 H(+) + (S)-1-pyrroline-5-carboxylate + NADPH <=> L-proline + NADP(+) in the intracellular. L-Proline:NADP+ 5-oxidoreductase (EC 1.5.1.2), encoded by PHZ_c2855 or PHZ_c0339.
- H(+) + H(+) + NADPH + 1-pyrroline-3-hydroxy-5-carboxylate <=> NADP(+) + trans-4-hydroxy-L-proline zwitterion in the intracellular. trans-4-Hydroxy-L-proline:NADP+ 5-oxidoreductase (EC 1.5.1.12, 1.5.1.2), encoded by PHZ_c2855.
- H(+) + H(+) + NADH(2-) + 1-pyrroline-3-hydroxy-5-carboxylate <=> NAD(+) + trans-4-hydroxy-L-proline zwitterion in the intracellular. trans-4-Hydroxy-L-proline:NAD+ 5-oxidoreductase (EC 1.5.1.12, 1.5.1.2), encoded by PHZ_c2855.
- H(+) + FADH2 + 1-pyrroline-3-hydroxy-5-carboxylate <=> trans-4-hydroxy-L-proline zwitterion + FAD in the intracellular. trans-4-Hydroxy-L-proline:(acceptor) oxidoreductase (EC 1.5.-.-, 1.5.1.12, 1.5.99.8), encoded by PHZ_c2855.
- H(+) + H(+) + NADH(2-) + (S)-1-pyrroline-5-carboxylate <=> L-proline + NAD(+) in the intracellular. L-Proline:NAD+ 5-oxidoreductase (EC 1.5.1.2, 1.5.99.8), encoded by PHZ_c2855 or PHZ_c0339.
- 2 H2O + NAD(+) + 1-pyrroline-3-hydroxy-5-carboxylate <=> H(+) + NADH(2-) + 4-hydroxy-L-glutamate(1-) in the intracellular. L-1-Pyrroline-3-hydroxy-5-carboxylate:NAD+ oxidoreductase (EC 1.5.1.-, 1.5.1.12), encoded by PHZ_c0339.
- 2 H2O + NADP(+) + 1-pyrroline-3-hydroxy-5-carboxylate <=> H(+) + 4-hydroxy-L-glutamate(1-) + NADPH in the intracellular. L-1-Pyrroline-3-hydroxy-5-carboxylate:NADP+ oxidoreductase (EC 1.5.1.12), encoded by PHZ_c0339.
- H2O + L-4-hydroxyglutamate semialdehyde + NAD(+) <=> 2 H(+) + NADH(2-) + 4-hydroxy-L-glutamate(1-) in the intracellular. L-erythro-4-Hydroxyglutamate:NAD+ oxidoreductase (EC 1.5.1.12, 1.5.99.8), encoded by PHZ_c0339.
- H2O + 4-ammoniobutanal + NAD(+) <=> 2 H(+) + NADH(2-) + 4-aminobutanoate in the intracellular. 4-aminobutanal:NAD+ 1-oxidoreductase (EC 1.2.1.-, 1.2.1.19, 1.2.1.3), encoded by PHZ_c2117 or PHZ_c2469 or PHZ_c2846 or PHZ_c3046.
- H2O + 4-ammoniobutanal + NADP(+) <=> 2 H(+) + 4-aminobutanoate + NADPH in the intracellular. 4-Aminobutyraldehyde:NAD+ oxidoreductase (EC 1.2.1.3), encoded by PHZ_c2117 or PHZ_c2469 or PHZ_c2846 or PHZ_c3046.
- 2 H(+) + NADH(2-) + 4-acetamidobutanoate <=> 4-acetamidobutanal + H2O + NAD(+) in the intracellular. N4-Acetylaminobutanal:NAD+ oxidoreductase (EC 1.2.1.3), encoded by PHZ_c2117 or PHZ_c2469 or PHZ_c2846 or PHZ_c3046.
- H(+) + AH2 + (S)-1-pyrroline-5-carboxylate <=> L-proline + an oxidized electron acceptor in the intracellular. L-proline:(acceptor) oxidoreductase (EC 1.5.99.8), encoded by PHZ_c0339 or PHZ_c2855.
- H2O + a peptide <=> L-proline + a peptide in the intracellular. R00135 (EC 3.4.11.5), encoded by PHZ_c2278.
- H2O + L-glutamine zwitterion <=> NH4(+) + L-glutamate in the intracellular. L-Glutamine amidohydrolase (EC 1.4.1.13, 1.4.7.1, 3.5.1.2, 3.5.1.38, 4.3.3.6, 6.3.5.4, 6.3.5.5), encoded by PHZ_c1572.
- H2O + 4-guanidiniumylbutanamide(1+) <=> 4-guanidinobutanoic acid zwitterion + NH4(+) in the intracellular. 4-Guanidinobutanamide amidohydrolase (EC 3.5.1.4), encoded by PHZ_c2673.
- H2O + agmatinium(2+) <=> N-carbamoylputrescinium(1+) + NH4(+) in the intracellular. Agmatine iminohydrolase (EC 3.5.3.12), encoded by PHZ_c0324.
- 2 H(+) + N-carbamoylputrescinium(1+) + H2O <=> putrescine + CO(2) + NH4(+) in the intracellular. N-Carbamoylputrescine amidohydrolase (EC 3.5.1.53), encoded by PHZ_c0325.
- H(+) + L-ornithinium(1+) <=> putrescine + CO(2) in the intracellular. L-ornithine carboxy-lyase (putrescine-forming) (EC 4.1.1.17), encoded by PHZ_c3319.
- ATP + N-acetyl-L-glutamate(2-) <=> N-acetyl-L-gamma-glutamyl phosphate(3-) + ADP in the intracellular. ATP:N-acetyl-L-glutamate 5-phosphotransferase (EC 2.7.2.8), encoded by PHZ_c0386.
- 2 H(+) + N-carbamoylsarcosinate + ADP + phosphate <=> N-methylhydantoin + 2 H2O + ATP in the intracellular. N-Methylimidazolidine-2,4-dione amidohydrolase (ATP-hydrolysing) (EC 3.5.2.14), encoded by PHZ_c2370 or PHZ_c2371 or PHZ_c2436 or PHZ_c2437.

Genes: PHZ_c0048, PHZ_c0635, PHZ_c3498, PHZ_c2434, PHZ_c2888, PHZ_c0164, PHZ_c0165, PHZ_c2292, PHZ_c1572, PHZ_c0339, PHZ_c0762, PHZ_c0386, PHZ_c1651, PHZ_c2939, PHZ_c3343, PHZ_c3111, PHZ_c2855, PHZ_c2278, PHZ_c1727, PHZ_c3250, PHZ_c2370, PHZ_c2371, PHZ_c2436, PHZ_c2437, PHZ_c2673, PHZ_c0324, PHZ_c0325, PHZ_c3319, PHZ_c0253, PHZ_c0252, PHZ_c2117, PHZ_c2469, PHZ_c2846, PHZ_c3046